di-myo-inositol phosphate biosynthesis in an organism or community that the file does not name
Subsystem of metacyc_16_0_correct_with_REVERSE (sthiele/pyasp), a genome-scale metabolic model of an organism or community that the file does not name. It holds 3 reactions.
The model file names no subsystems; reactions are grouped by the subsystem or pathway that their identifiers have in BiGG, VMH, KEGG or MetaCyc, so a group may be only a fragment of its pathway.

1. RXN-11880
   bis(1L-myo-inositol) 3,1+-phosphate 1-phosphate: C12H21O17P2 + H2O: H2O → L,L-di-myo-inositol 1,3+-phosphate: C12H22O14P + phosphate: HO4P  (CCO-CYTOSOL)

2. 1L-myo-inositol 1-phosphate cytidylyltransferase (RXN-11877)
   H+: H + 1D-myo-inositol (3)-monophosphate: C6H11O9P + CTP: C9H12N3O14P3 → CDP-1L-myo-inositol: C15H23N3O16P2 + diphosphate: HO7P2  (CCO-CYTOSOL)

3. CDP-1L-myo-inositol:1L-myo-inositol 1-phosphate myo-inositolphosphotransferase (RXN-11879)
   CDP-1L-myo-inositol: C15H23N3O16P2 + 1D-myo-inositol (3)-monophosphate: C6H11O9P → H+: H + CMP: C9H12N3O8P + bis(1L-myo-inositol) 3,1+-phosphate 1-phosphate: C12H21O17P2  (CCO-CYTOSOL)